Glycerophospholipid Metabolism in an organism or community that the file does not name (part 2 of 2)
Subsystem of target_model_Cluster30_nrps (kaist-sbml/gem), a genome-scale metabolic model of an organism or community that the file does not name. It holds 194 reactions and 17 genes.

reaction | equation | compartment | EC | gene rule | PMID
Phosphatidate phosphatase (iso-C14:0) | H2O + 1,2-diisotetradecanoyl-sn-glycerol 3-phosphate => Phosphate + 1,2-Diacyl-sn-glycerol (diisotetradecanoyl, iso-C14:0) | cytoplasm | - | - | -
Triacylglycerol synthase (iso-C14:0) | Isomyristoyl-ACP (iso-C14:0ACP) + 1,2-Diacyl-sn-glycerol (diisotetradecanoyl, iso-C14:0) => acyl carrier protein + Triacylglycerol (triisotetradecanoyl, iso-C14:0) | cytoplasm | - | - | -
acylphosphatase (iso-C14:0) | H2O + Isotetradecanoyl-phosphate (iso-C14:0) => Phosphate + 2 H+ + Isotetradecanoate (iso-C14:0) | cytoplasm | - | SAP1_RS13885 | -
acyl-(acyl carrier protein):phosphate acyltransferase (iso-C15:0) | Isopentadecanoyl-ACP (iso-C15:0ACP) + Phosphate + H+ => Isopentadecanoyl-phosphate (iso-C15:0) + acyl carrier protein | cytoplasm | - | - | -
acyl-phosphate:glycerol-3-phosphate acyltransferase (iso-C15:0) | Isopentadecanoyl-phosphate (iso-C15:0) + Glycerol 3-phosphate => 1-isopentadecanoyl-sn-glycerol 3-phosphate + Phosphate + H+ | cytoplasm | - | - | -
1-pentadecanoyl-sn-glycerol 3-phosphate O-acyltransferase (iso-C15:0) | Isopentadecanoyl-ACP (iso-C15:0ACP) + 1-isopentadecanoyl-sn-glycerol 3-phosphate => 1,2-diisopentadecanoyl-sn-glycerol 3-phosphate + acyl carrier protein | cytoplasm | - | SAP1_RS37645 or SAP1_RS36620 or SAP1_RS34925 or SAP1_RS31390 or SAP1_RS33630 | -
CDP-diacylglycerol synthetase (iso-C15:0) | CTP + H+ + 1,2-diisopentadecanoyl-sn-glycerol 3-phosphate => Diphosphate + CDP-1,2-diisopentadecanoylglycerol | cytoplasm | - | SAP1_RS13700 | -
cardiolipin synthase II (iso-C15:0) | Phosphatidylglycerol (diisopentadecanoyl, iso-C15:0) + CDP-1,2-diisopentadecanoylglycerol => cardiolipin (isotetrapentadecanoyl, iso-C15:0) + H+ + CMP | cytoplasm | - | SAP1_RS35940 | -
Phosphatidylglycerol synthase (iso-C15:0) | CDP-1,2-diisopentadecanoylglycerol + Glycerol 3-phosphate => H+ + CMP + Phosphatidylglycerophosphate (diisopentadecanoyl, iso-C15:0) | cytoplasm | - | SAP1_RS13105 | -
Phosphatidylinositol synthase (iso-C15:0) | myo-Inositol + CDP-1,2-diisopentadecanoylglycerol => phosphatidylinositol (diisopentadecanoyl, iso-C15:0) + H+ + CMP | cytoplasm | - | SAP1_RS35175 | -
Phosphatidylserine syntase (iso-C15:0) | L-Serine + CDP-1,2-diisopentadecanoylglycerol => phosphatidylserine (diisopentadecanoyl, iso-C15:0) + H+ + CMP | cytoplasm | - | SAP1_RS10135 | -
Phosphatidylserine decarboxylase (iso-C15:0) | phosphatidylserine (diisopentadecanoyl, iso-C15:0) + H+ => phosphatidylethanolamine (diisopentadecanoyl, iso-C15:0) + CO2 | cytoplasm | - | SAP1_RS10130 | -
Phosphatidate phosphatase (iso-C15:0) | 1,2-diisopentadecanoyl-sn-glycerol 3-phosphate + H2O => Phosphate + 1,2-Diacyl-sn-glycerol (diisopentadecanoyl, iso-C15:0) | cytoplasm | - | - | -
Triacylglycerol synthase (iso-C15:0) | Isopentadecanoyl-ACP (iso-C15:0ACP) + 1,2-Diacyl-sn-glycerol (diisopentadecanoyl, iso-C15:0) => acyl carrier protein + Triacylglycerol (triisopentadecanoyl, iso-C15:0) | cytoplasm | - | - | -
acylphosphatase (iso-C15:0) | Isopentadecanoyl-phosphate (iso-C15:0) + H2O => Isopentadecanoate (iso-C15:0) + 2 H+ + Phosphate | cytoplasm | - | SAP1_RS13885 | -
acyl-(acyl carrier protein):phosphate acyltransferase (iso-C16:0) | Isopalmitoyl-ACP (iso-C16:0ACP) + H+ + Phosphate => Isohexadecanoyl-phosphate (n-C16:0) + acyl carrier protein | cytoplasm | - | - | -
acyl-phosphate:glycerol-3-phosphate acyltransferase (iso-C16:0) | Isohexadecanoyl-phosphate (n-C16:0) + Glycerol 3-phosphate => Phosphate + H+ + 1-isohexadecanoyl-sn-glycerol 3-phosphate | cytoplasm | - | - | -
1-hexadecanoyl-sn-glycerol 3-phosphate O-acyltransferase (iso-C16:0) | Isopalmitoyl-ACP (iso-C16:0ACP) + 1-isohexadecanoyl-sn-glycerol 3-phosphate => 1,2-diisohexadecanoyl-sn-glycerol 3-phosphate + acyl carrier protein | cytoplasm | - | SAP1_RS37645 or SAP1_RS36620 or SAP1_RS34925 or SAP1_RS31390 or SAP1_RS33630 | -
CDP-diacylglycerol synthetase (iso-C16:0) | CTP + H+ + 1,2-diisohexadecanoyl-sn-glycerol 3-phosphate => CDP-1,2-diisohexadecanoylglycerol + Diphosphate | cytoplasm | - | SAP1_RS13700 | -
cardiolipin synthase II (iso-C16:0) | CDP-1,2-diisohexadecanoylglycerol + Phosphatidylglycerol (diisohexadecanoyl, iso-C16:0) => cardiolipin (isotetrahexadecanoyl, iso-C16:0) + CMP + H+ | cytoplasm | - | SAP1_RS35940 | -
Phosphatidylglycerol synthase (iso-C16:0) | Glycerol 3-phosphate + CDP-1,2-diisohexadecanoylglycerol => Phosphatidylglycerophosphate (diisohexadecanoyl, iso-C16:0) + H+ + CMP | cytoplasm | - | SAP1_RS13105 | -
Phosphatidylinositol synthase (iso-C16:0) | CDP-1,2-diisohexadecanoylglycerol + myo-Inositol => phosphatidylinositol (diisohexadecanoyl, iso-C16:0) + H+ + CMP | cytoplasm | - | SAP1_RS35175 | -
Phosphatidylserine syntase (iso-C16:0) | L-Serine + CDP-1,2-diisohexadecanoylglycerol => phosphatidylserine (diisohexadecanoyl, iso-C16:0) + H+ + CMP | cytoplasm | - | SAP1_RS10135 | -
Phosphatidylserine decarboxylase (iso-C16:0) | phosphatidylserine (diisohexadecanoyl, iso-C16:0) + H+ => CO2 + phosphatidylethanolamine (diisohexadecanoyl, iso-C16:0) | cytoplasm | - | SAP1_RS10130 | -
Phosphatidate phosphatase (iso-C16:0) | 1,2-diisohexadecanoyl-sn-glycerol 3-phosphate + H2O => Phosphate + 1,2-Diacyl-sn-glycerol (diisohexadecanoyl, iso-C16:0) | cytoplasm | - | - | -
Triacylglycerol synthase (iso-C16:0) | Isopalmitoyl-ACP (iso-C16:0ACP) + 1,2-Diacyl-sn-glycerol (diisohexadecanoyl, iso-C16:0) => Triacylglycerol (triisohexadecanoyl, iso-C16:0) + acyl carrier protein | cytoplasm | - | - | -
acylphosphatase (iso-C16:0) | H2O + Isohexadecanoyl-phosphate (n-C16:0) => Phosphate + 2 H+ + Isohexadecanoate (n-C16:0) | cytoplasm | - | SAP1_RS13885 | -
acyl-(acyl carrier protein):phosphate acyltransferase (iso-C17:0) | Isoheptadecanoyl-ACP (iso-C17:0ACP) + Phosphate + H+ => Isoheptadecanoyl-phosphate (iso-C17:0) + acyl carrier protein | cytoplasm | - | - | -
acyl-phosphate:glycerol-3-phosphate acyltransferase (iso-C17:0) | Glycerol 3-phosphate + Isoheptadecanoyl-phosphate (iso-C17:0) => Phosphate + H+ + 1-isoheptadecanoyl-sn-glycerol 3-phosphate | cytoplasm | - | - | -
1-heptadecanoyl-sn-glycerol 3-phosphate O-acyltransferase (iso-C17:0) | Isoheptadecanoyl-ACP (iso-C17:0ACP) + 1-isoheptadecanoyl-sn-glycerol 3-phosphate => 1,2-diisoheptadecanoyl-sn-glycerol 3-phosphate + acyl carrier protein | cytoplasm | - | SAP1_RS37645 or SAP1_RS36620 or SAP1_RS34925 or SAP1_RS31390 or SAP1_RS33630 | -
CDP-diacylglycerol synthetase (iso-C17:0) | CTP + H+ + 1,2-diisoheptadecanoyl-sn-glycerol 3-phosphate => CDP-1,2-diisoheptadecanoylglycerol + Diphosphate | cytoplasm | - | SAP1_RS13700 | -
cardiolipin synthase II (iso-C17:0) | CDP-1,2-diisoheptadecanoylglycerol + Phosphatidylglycerol (diisoheptadecanoyl, iso-C17:0) => cardiolipin (isotetraheptadecanoyl, iso-C17:0) + H+ + CMP | cytoplasm | - | SAP1_RS35940 | -
Phosphatidylglycerol synthase (iso-C17:0) | Glycerol 3-phosphate + CDP-1,2-diisoheptadecanoylglycerol => Phosphatidylglycerophosphate (diisoheptadecanoyl, iso-C17:0) + H+ + CMP | cytoplasm | - | SAP1_RS13105 | -
Phosphatidylinositol synthase (iso-C17:0) | CDP-1,2-diisoheptadecanoylglycerol + myo-Inositol => phosphatidylinositol (diisoheptadecanoyl, iso-C17:0) + H+ + CMP | cytoplasm | - | SAP1_RS35175 | -
Phosphatidylserine syntase (iso-C17:0) | L-Serine + CDP-1,2-diisoheptadecanoylglycerol => phosphatidylserine (diisoheptadecanoyl, iso-C17:0) + H+ + CMP | cytoplasm | - | SAP1_RS10135 | -
Phosphatidylserine decarboxylase (iso-C17:0) | phosphatidylserine (diisoheptadecanoyl, iso-C17:0) + H+ => phosphatidylethanolamine (diisoheptadecanoyl, iso-C17:0) + CO2 | cytoplasm | - | SAP1_RS10130 | -
Phosphatidate phosphatase (iso-C17:0) | 1,2-diisoheptadecanoyl-sn-glycerol 3-phosphate + H2O => 1,2-Diacyl-sn-glycerol (diisoheptadecanoyl, iso-C17:0) + Phosphate | cytoplasm | - | - | -
Triacylglycerol synthase (iso-C17:0) | 1,2-Diacyl-sn-glycerol (diisoheptadecanoyl, iso-C17:0) + Isoheptadecanoyl-ACP (iso-C17:0ACP) => acyl carrier protein + Triacylglycerol (triisoheptadecanoyl, iso-C17:0) | cytoplasm | - | - | -
acylphosphatase (iso-C17:0) | H2O + Isoheptadecanoyl-phosphate (iso-C17:0) => 2 H+ + Isoheptadecanoate (iso-C17:0) + Phosphate | cytoplasm | - | SAP1_RS13885 | -
1-tetradecanoyl-sn-glycerol 3-phosphate O-acyltransferase (n-C12:0) | 1-dodecanoyl-sn-glycerol 3-phosphate + Dodecanoyl-ACP (n-C12:0ACP) => 1,2-didodecanoyl-sn-glycerol 3-phosphate + acyl carrier protein | cytoplasm | 2.3.1.51 | SAP1_RS37645 or SAP1_RS36620 or SAP1_RS34925 or SAP1_RS31390 or SAP1_RS33630 | -
CDP-diacylglycerol synthetase (n-C12:0) | CTP + H+ + 1,2-didodecanoyl-sn-glycerol 3-phosphate => Diphosphate + CDP-1,2-didodecanoylglycerol | cytoplasm | 2.7.7.41 | SAP1_RS13700 | -
cardiolipin synthase II (n-C12:0) | Phosphatidylglycerol (didodecanoyl, n-C12:0) + CDP-1,2-didodecanoylglycerol => H+ + CMP + cardiolipin (tetradodecanoyl, n-C12:0) | cytoplasm | - | SAP1_RS35940 | -
Phosphatidylglycerol synthase (n-C12:0) | Glycerol 3-phosphate + CDP-1,2-didodecanoylglycerol => Phosphatidylglycerophosphate (didodecanoyl, n-C12:0) + CMP + H+ | cytoplasm | 2.7.8.5 | SAP1_RS13105 | -
Phosphatidylinositol synthase (n-C12:0) | myo-Inositol + CDP-1,2-didodecanoylglycerol => phosphatidylinositol (didodecanoyl, n-C12:0) + H+ + CMP | cytoplasm | - | SAP1_RS35175 | -
Phosphatidylserine syntase (n-C12:0) | L-Serine + CDP-1,2-didodecanoylglycerol => CMP + phosphatidylserine (didodecanoyl, n-C12:0) + H+ | cytoplasm | 2.7.8.8 | SAP1_RS10135 | -
Phosphatidylserine decarboxylase (n-C12:0) | phosphatidylserine (didodecanoyl, n-C12:0) + H+ => phosphatidylethanolamine (didodecanoyl, n-C12:0) + CO2 | cytoplasm | 4.1.1.65 | SAP1_RS10130 | -
1-tetradec-7-enoyl-sn-glycerol 3-phosphate O-acyltransferase (n-C14:1) | cis-tetradec-7-enoyl-[acyl-carrier protein] (n-C14:1) + 1-tetradec-7-enoyl-sn-glycerol 3-phosphate => acyl carrier protein + 1,2-ditetradec-7-enoyl-sn-glycerol 3-phosphate | cytoplasm | 2.3.1.51 | SAP1_RS37645 or SAP1_RS36620 or SAP1_RS34925 or SAP1_RS31390 or SAP1_RS33630 | -
CDP-diacylglycerol synthetase (n-C14:1) | H+ + 1,2-ditetradec-7-enoyl-sn-glycerol 3-phosphate + CTP => CDP-1,2-ditetradec-7-enoylglycerol + Diphosphate | cytoplasm | 2.7.7.41 | SAP1_RS13700 | -
cardiolipin synthase II (n-C14:1) | Phosphatidylglycerol (ditetradec-7-enoyl, n-C14:1) + CDP-1,2-ditetradec-7-enoylglycerol => cardiolipin (tetratetradec-7-enoyl, n-C14:1) + H+ + CMP | cytoplasm | - | SAP1_RS35940 | -
Phosphatidylglycerol synthase (n-C14:1) | CDP-1,2-ditetradec-7-enoylglycerol + Glycerol 3-phosphate => H+ + Phosphatidylglycerophosphate (ditetradec-7-enoyl, n-C14:1) + CMP | cytoplasm | - | SAP1_RS13105 | -
Phosphatidylinositol synthase (n-C14:1) | CDP-1,2-ditetradec-7-enoylglycerol + myo-Inositol => H+ + phosphatidylinositol (ditetradec-7-enoyl, n-C14:1) + CMP | cytoplasm | - | SAP1_RS35175 | -
Phosphatidylserine syntase (n-C14:1) | L-Serine + CDP-1,2-ditetradec-7-enoylglycerol => H+ + CMP + phosphatidylserine (ditetradec-7-enoyl, n-C14:1) | cytoplasm | - | SAP1_RS10135 | -
Phosphatidylserine decarboxylase (n-C14:1) | H+ + phosphatidylserine (ditetradec-7-enoyl, n-C14:1) => phosphatidylethanolamine (ditetradec-7-enoyl, n-C14:1) + CO2 | cytoplasm | - | SAP1_RS10130 | -
1-heptadecanoyl-sn-glycerol 3-phosphate O-acyltransferase (n-C17:0) | Heptadecanoyl-ACP (n-C17:0ACP) + 1-heptadecanoyl-sn-glycerol 3-phosphate => 1,2-diheptadecanoyl-sn-glycerol 3-phosphate + acyl carrier protein | cytoplasm | - | SAP1_RS37645 or SAP1_RS36620 or SAP1_RS34925 or SAP1_RS31390 or SAP1_RS33630 | -
CDP-diacylglycerol synthetase (n-C17:0) | 1,2-diheptadecanoyl-sn-glycerol 3-phosphate + H+ + CTP => Diphosphate + CDP-1,2-diheptadecanoylglycerol | cytoplasm | - | SAP1_RS13700 | -
cardiolipin synthase II (n-C17:0) | Phosphatidylglycerol (diheptadecanoyl, n-C17:0) + CDP-1,2-diheptadecanoylglycerol => cardiolipin (tetraheptadecanoyl, n-C17:0) + H+ + CMP | cytoplasm | - | SAP1_RS35940 | -
Phosphatidylglycerol synthase (n-C17:0) | CDP-1,2-diheptadecanoylglycerol + Glycerol 3-phosphate => Phosphatidylglycerophosphate (diheptadecanoyl, n-C17:0) + H+ + CMP | cytoplasm | - | SAP1_RS13105 | -
Phosphatidylinositol synthase (n-C17:0) | myo-Inositol + CDP-1,2-diheptadecanoylglycerol => H+ + phosphatidylinositol (diheptadecanoyl, n-C17:0) + CMP | cytoplasm | - | SAP1_RS35175 | -
Phosphatidylserine syntase (n-C17:0) | L-Serine + CDP-1,2-diheptadecanoylglycerol => phosphatidylserine (diheptadecanoyl, n-C17:0) + CMP + H+ | cytoplasm | - | SAP1_RS10135 | -
Phosphatidylserine decarboxylase (n-C17:0) | phosphatidylserine (diheptadecanoyl, n-C17:0) + H+ => phosphatidylethanolamine (diheptadecanoyl, n-C17:0) + CO2 | cytoplasm | - | SAP1_RS10130 | -
1-octadecanoyl-sn-glycerol 3-phosphate O-acyltransferase (n-C18:0) | 1-octadecanoyl-sn-glycerol 3-phosphate + Octadecanoyl-ACP (n-C18:0ACP) => acyl carrier protein + 1,2-dioctadecanoyl-sn-glycerol 3-phosphate | cytoplasm | 2.3.1.51 | SAP1_RS37645 or SAP1_RS36620 or SAP1_RS34925 or SAP1_RS31390 or SAP1_RS33630 | -
CDP-diacylglycerol synthetase (n-C18:0) | CTP + H+ + 1,2-dioctadecanoyl-sn-glycerol 3-phosphate => Diphosphate + CDP-1,2-dioctadecanoylglycerol | cytoplasm | 2.7.7.41 | SAP1_RS13700 | -
cardiolipin synthase II (n-C18:0) | CDP-1,2-dioctadecanoylglycerol + Phosphatidylglycerol (dioctadecanoyl, n-C18:0) => cardiolipin (tetraoctadecanoyl, n-C18:0) + H+ + CMP | cytoplasm | - | SAP1_RS35940 | -
Phosphatidylglycerol synthase (n-C18:0) | CDP-1,2-dioctadecanoylglycerol + Glycerol 3-phosphate => Phosphatidylglycerophosphate (dioctadecanoyl, n-C18:0) + CMP + H+ | cytoplasm | 2.7.8.5 | SAP1_RS13105 | -
Phosphatidylinositol synthase (n-C18:0) | CDP-1,2-dioctadecanoylglycerol + myo-Inositol => phosphatidylinositol (dioctadecanoyl, n-C18:0) + H+ + CMP | cytoplasm | - | SAP1_RS35175 | -
Phosphatidylserine syntase (n-C18:0) | L-Serine + CDP-1,2-dioctadecanoylglycerol => H+ + CMP + phosphatidylserine (dioctadecanoyl, n-C18:0) | cytoplasm | 2.7.8.8 | SAP1_RS10135 | -
Phosphatidylserine decarboxylase (n-C18:0) | phosphatidylserine (dioctadecanoyl, n-C18:0) + H+ => CO2 + phosphatidylethanolamine (dioctadecanoyl, n-C18:0) | cytoplasm | 4.1.1.65 | SAP1_RS10130 | -
1-octadec-7-enoyl-sn-glycerol 3-phosphate O-acyltransferase (n-C18:1) | 1-octadec-11-enoyl-sn-glycerol 3-phosphate + cis-octadec-11-enoyl-[acyl-carrier protein] (n-C18:1) => 1,2-dioctadec-11-enoyl-sn-glycerol 3-phosphate + acyl carrier protein | cytoplasm | 2.3.1.51 | SAP1_RS37645 or SAP1_RS36620 or SAP1_RS34925 or SAP1_RS31390 or SAP1_RS33630 | -
CDP-diacylglycerol synthetase (n-C18:1) | 1,2-dioctadec-11-enoyl-sn-glycerol 3-phosphate + CTP + H+ => Diphosphate + CDP-1,2-dioctadec-11-enoylglycerol | cytoplasm | 2.7.7.41 | SAP1_RS13700 | -
cardiolipin synthase II (n-C18:1) | Phosphatidylglycerol (dioctadec-11-enoyl, n-C18:1) + CDP-1,2-dioctadec-11-enoylglycerol => cardiolipin (tetraoctadec-11-enoyl, n-C18:1) + H+ + CMP | cytoplasm | - | SAP1_RS35940 | -
Phosphatidylglycerol synthase (n-C18:1) | CDP-1,2-dioctadec-11-enoylglycerol + Glycerol 3-phosphate => Phosphatidylglycerophosphate (dioctadec-11-enoyl, n-C18:1) + H+ + CMP | cytoplasm | 2.7.8.5 | SAP1_RS13105 | -
Phosphatidylinositol synthase (n-C18:1) | CDP-1,2-dioctadec-11-enoylglycerol + myo-Inositol => phosphatidylinositol (dioctadec-11-enoyl, n-C18:1) + CMP + H+ | cytoplasm | - | SAP1_RS35175 | -
Phosphatidylserine syntase (n-C18:1) | CDP-1,2-dioctadec-11-enoylglycerol + L-Serine => H+ + CMP + phosphatidylserine (dioctadec-11-enoyl, n-C18:1) | cytoplasm | 2.7.8.8 | SAP1_RS10135 | -
Phosphatidylserine decarboxylase (n-C18:1) | phosphatidylserine (dioctadec-11-enoyl, n-C18:1) + H+ => CO2 + phosphatidylethanolamine (dioctadec-11-enoyl, n-C18:1) | cytoplasm | 4.1.1.65 | SAP1_RS10130 | -
1-octadecanoyl-sn-glycerol 3-phosphate O-acyltransferase (iso-C18:0) | Isooctadecanoyl-ACP (iso-C18:0ACP) + 1-isooctadecanoyl-sn-glycerol 3-phosphate => 1,2-diisooctadecanoyl-sn-glycerol 3-phosphate + acyl carrier protein | cytoplasm | - | SAP1_RS37645 or SAP1_RS36620 or SAP1_RS34925 or SAP1_RS31390 or SAP1_RS33630 | -
CDP-diacylglycerol synthetase (iso-C18:0) | 1,2-diisooctadecanoyl-sn-glycerol 3-phosphate + CTP + H+ => CDP-1,2-diisooctadecanoylglycerol + Diphosphate | cytoplasm | - | SAP1_RS13700 | -
cardiolipin synthase II (iso-C18:0) | Phosphatidylglycerol (diisooctadecanoyl, iso-C18:0) + CDP-1,2-diisooctadecanoylglycerol => cardiolipin (isotetraoctadecanoyl, iso-C18:0) + H+ + CMP | cytoplasm | - | SAP1_RS35940 | -
Phosphatidylglycerol synthase (iso-C18:0) | CDP-1,2-diisooctadecanoylglycerol + Glycerol 3-phosphate => Phosphatidylglycerophosphate (diisooctadecanoyl, iso-C18:0) + H+ + CMP | cytoplasm | - | SAP1_RS13105 | -
Phosphatidylinositol synthase (iso-C18:0) | myo-Inositol + CDP-1,2-diisooctadecanoylglycerol => phosphatidylinositol (diisooctadecanoyl, iso-C18:0) + H+ + CMP | cytoplasm | - | SAP1_RS35175 | -
Phosphatidylserine syntase (iso-C18:0) | L-Serine + CDP-1,2-diisooctadecanoylglycerol => H+ + CMP + phosphatidylserine (diisooctadecanoyl, iso-C18:0) | cytoplasm | - | SAP1_RS10135 | -
Phosphatidylserine decarboxylase (iso-C18:0) | phosphatidylserine (diisooctadecanoyl, iso-C18:0) + H+ => CO2 + phosphatidylethanolamine (diisooctadecanoyl, iso-C18:0) | cytoplasm | - | SAP1_RS10130 | -
acylphosphatase (C12:0) | H2O + Dodecanoly-phosphate (n-C12:0) => Phosphate + Dodecanoate (n-C12:0) + 2 H+ | cytoplasm | - | SAP1_RS13885 | -
acylphosphatase (C14:1) | Tetradecanoyl-phosphate (n-C14:1) + H2O => tetradecenoate (n-C14:1) + Phosphate + 2 H+ | cytoplasm | - | SAP1_RS13885 | -
acylphosphatase (C17:0) | H2O + heptadecanoyl-phosphate (n-C17:0) => 2 H+ + heptadecanoate (n-C17:0) + Phosphate | cytoplasm | - | SAP1_RS13885 | -
acylphosphatase (C18:0) | Octadecanoyl-phosphate (n-C18:0) + H2O => Phosphate + octadecanoate (n-C18:0) + 2 H+ | cytoplasm | - | SAP1_RS13885 | -
acylphosphatase (C18:1) | H2O + Octadecanoyl-phosphate (n-C18:1) => octadecenoate (n-C18:1) + 2 H+ + Phosphate | cytoplasm | - | SAP1_RS13885 | -
acylphosphatase (iso-C18:0) | Isooctadecanoyl-phosphate (n-C18:0) + H2O => 2 H+ + Phosphate + Isooctadecanoate (n-C18:0) | cytoplasm | - | SAP1_RS13885 | -
Glycerophosphodiester phosphodiesterase (Glycerophosphocholine) | sn-Glycero-3-phosphocholine + H2O => Choline + H+ + Glycerol 3-phosphate | cytoplasm | 3.1.4.2, 3.1.4.46 | SAP1_RS07955 or SAP1_RS21920 | -
Glycerophosphodiester phosphodiesterase (Glycerophosphocholine) | sn-Glycero-3-phosphocholine + H2O => Glycerol 3-phosphate + Choline + H+ | extracellular | - | SAP1_RS34930 or SAP1_RS32355 | -
Glycerophosphodiester phosphodiesterase (Glycerophosphoethanolamine) | H2O + sn-Glycero-3-phosphoethanolamine => Ethanolamine + H+ + Glycerol 3-phosphate | cytoplasm | 3.1.4.2, 3.1.4.46 | SAP1_RS07955 or SAP1_RS21920 | -
Glycerophosphodiester phosphodiesterase (Glycerophosphoethanolamine) | H2O + sn-Glycero-3-phosphoethanolamine => Ethanolamine + H+ + Glycerol 3-phosphate | extracellular | - | SAP1_RS34930 or SAP1_RS32355 | -
Glycerophosphodiester phosphodiesterase (Glycerophosphoserine) | Glycerophosphoserine + H2O => L-Serine + H+ + Glycerol 3-phosphate | cytoplasm | 3.1.4.46 | SAP1_RS07955 or SAP1_RS21920 | -
Glycerophosphodiester phosphodiesterase (Glycerophosphoserine) | Glycerophosphoserine + H2O => H+ + L-Serine + Glycerol 3-phosphate | extracellular | - | SAP1_RS34930 or SAP1_RS32355 | -
Glycerophosphodiester phosphodiesterase (Glycerophosphoglycerol) | Glycerophosphoglycerol + H2O => H+ + Glycerol + Glycerol 3-phosphate | cytoplasm | 3.1.4.46 | SAP1_RS07955 or SAP1_RS21920 | -
Glycerophosphodiester phosphodiesterase (Glycerophosphoglycerol) | Glycerophosphoglycerol + H2O => H+ + Glycerol + Glycerol 3-phosphate | extracellular | - | SAP1_RS34930 or SAP1_RS32355 | -
Glycerophosphodiester phosphodiesterase (Glycerophosphoinositol) | H2O + sn-Glycero-3-phospho-1-inositol => Glycerol 3-phosphate + myo-Inositol + H+ | cytoplasm | 3.1.4.44 | SAP1_RS07955 or SAP1_RS21920 | -
Glycerophosphodiester phosphodiesterase (Glycerophosphoinositol) | sn-Glycero-3-phospho-1-inositol + H2O => Glycerol 3-phosphate + myo-Inositol + H+ | extracellular | - | SAP1_RS34930 or SAP1_RS32355 | -